One subsystem of KBase model GCF_001483845.1, a genome-scale metabolic model of Campylobacter coli: 9 reactions and 6 genes.
The model file names no subsystems; reactions are grouped by the subsystem or pathway that their identifiers have in BiGG, VMH, KEGG or MetaCyc, so a group may be only a fragment of its pathway.

- D-Ribulose5-phosphate -> Formate + H+ + 3-4-dihydroxy-2-butanone4-phosphate in the cytosol. D-ribulose 5-phosphate formate-lyase (L-3,4-dihydroxybutan-2-one 4-phosphate-forming) (EC 4.1.99.12), encoded by ATE51_RS04055 and ATE51_RS02500. KEGG R07281.
- 4--1-D-Ribitylamino-5-aminouracil + 3-4-dihydroxy-2-butanone4-phosphate <-> 2 H2O + Phosphate + H+ + 6-7-Dimethyl-8--1-D-ribityllumazine in the cytosol. 5-amino-6-(D-ribitylamino)uracil butanedionetransferase (EC 2.5.1.78), encoded by ATE51_RS08515. KEGG R04457.
- H+ + 2 6-7-Dimethyl-8--1-D-ribityllumazine -> Riboflavin + 4--1-D-Ribitylamino-5-aminouracil in the cytosol. 6,7-Dimethyl-8-(1-D-ribityl)lumazine:6,7-dimethyl-8-(1-D-ribityl)lumazine 2,3-butanediyltransferase (EC 2.5.1.9), encoded by ATE51_RS02895. KEGG R00066.
- ATP + Riboflavin <-> ADP + FMN + H+ in the cytosol. ATP:riboflavin 5'-phosphotransferase (EC 2.7.1.26), encoded by ATE51_RS02585. KEGG R00549.
- ATP + FMN -> PPi + FAD in the cytosol. ATP:FMN adenylyltransferase (EC 2.7.7.2), encoded by ATE51_RS02585. KEGG R00161.
- 3 H2O + GTP -> PPi + Formate + 3 H+ + 2,5-Diamino-6-(5'-phosphoribosylamino)-4-pyrimidineone in the cytosol. GTP 7,8-8,9-dihydrolase (diphosphate-forming) (EC 3.5.4.25), encoded by ATE51_RS04055 and ATE51_RS02500. KEGG R00425.
- H2O + H+ + 2,5-Diamino-6-(5'-phosphoribosylamino)-4-pyrimidineone -> NH3 + 5-Amino-6--5-phosphoribosylaminouracil in the cytosol. 2,5-Diamino-6-hydroxy-4-(5-phosphoribosylamino)-pyrimidine 2-aminohydrolase (EC 3.5.4.26), encoded by ATE51_RS00720. KEGG R03459.
- NADP + 5-Amino-6--5-phosphoribitylaminouracil <-> NADPH + H+ + 5-Amino-6--5-phosphoribosylaminouracil in the cytosol. 5-amino-6-(5-phosphoribitylamino)uracil:NADP+ 1'-oxidoreductase (EC 1.1.1.193), encoded by ATE51_RS00720. KEGG R03458.
- H2O + 5-Amino-6--5-phosphoribitylaminouracil -> Phosphate + 4--1-D-Ribitylamino-5-aminouracil in the cytosol. pyrimidine phosphatase (EC 3.1.3.-, 3.1.3.104), no gene assigned. KEGG R07280.

Genes: ATE51_RS04055, ATE51_RS02500, ATE51_RS02585, ATE51_RS08515, ATE51_RS02895, ATE51_RS00720

Subsystem: Riboflavin metabolism